Degradation of aromatic compounds - Mannheimia varigena USDA-ARS-USMARC-1312
KEGG pathway mvg01220
Organism: Mannheimia varigena USDA-ARS-USMARC-1312 (Prokaryotes > Bacteria > other Gammaproteobacteria > Mannheimia)
Derived from the reference map by orthology, which does not show that the pathway is active here.
Class: Pathway map

[Reactions]
  Acetaldehyde => Acetyl-CoA. Acetaldehyde + CoA + NAD+ <=> Acetyl-CoA + NADH + H+ (R00228, EC 1.2.1.10). Catalysed by acetaldehyde dehydrogenase / alcohol dehydrogenase: X874_14010.
  Phenol => 4-Hydroxybenzoate. 4-Hydroxybenzoate <=> Phenol + CO2 (R01238, EC 4.1.1.61). Catalysed by flavin prenyltransferase: X874_10430.
  4-Hydroxyphenylacetate => 3,4-Dihydroxyphenylacetate. 4-Hydroxyphenylacetate + Oxygen + NADH + H+ <=> 3,4-Dihydroxyphenylacetate + NAD+ + H2O (R02698, EC 1.14.14.9). Catalysed by flavin reductase (NADH): X874_15050.
  1-Hydroxymethylnaphthalene => 1-Naphthaldehyde. 1-Hydroxymethylnaphthalene + NAD+ <=> 1-Naphthaldehyde + NADH + H+ (R06917, EC 1.1.1.1). Catalysed by S-(hydroxymethyl)glutathione dehydrogenase / alcohol dehydrogenase: X874_17430; acetaldehyde dehydrogenase / alcohol dehydrogenase: X874_14010.
  (2-Naphthyl)methanol => 2-Naphthaldehyde. (2-Naphthyl)methanol + NAD+ <=> 2-Naphthaldehyde + NADH + H+ (R06927, EC 1.1.1.1). Catalysed by S-(hydroxymethyl)glutathione dehydrogenase / alcohol dehydrogenase: X874_17430; acetaldehyde dehydrogenase / alcohol dehydrogenase: X874_14010.
